Vitamin B6 metabolism - Candidatus Endomicrobiellum trichonymphae Rs-D17
KEGG pathway eti00750
Organism: Candidatus Endomicrobiellum trichonymphae Rs-D17 (Prokaryotes > Bacteria > Elusimicrobiota > Endomicrobiellum)
The steps and any description are KEGG's general ones. This genome's genes are matched to them by orthology.
Only part of this genome's gene assignments is listed here.
Class: Metabolism > Metabolism of cofactors and vitamins

[Reactions]
- O-Phospho-4-hydroxy-L-threonine => 2-Amino-3-oxo-4-phosphonooxybutyrate. O-Phospho-4-hydroxy-L-threonine + NAD+ <=> 2-Amino-3-oxo-4-phosphonooxybutyrate + NADH + H+ (R05681, EC 1.1.1.262). Catalysed by 4-hydroxythreonine-4-phosphate dehydrogenase: pdxA (RSTT_133).
- 2-Amino-3-oxo-4-phosphonooxybutyrate => 3-Amino-2-oxopropyl phosphate. 2-Amino-3-oxo-4-phosphonooxybutyrate <=> 3-Amino-2-oxopropyl phosphate + CO2 (R07406, EC 1.1.1.262). Catalysed by 4-hydroxythreonine-4-phosphate dehydrogenase: pdxA.
- 3-Amino-2-oxopropyl phosphate => Pyridoxine phosphate. 3-Amino-2-oxopropyl phosphate + 1-Deoxy-D-xylulose 5-phosphate <=> Pyridoxine phosphate + Orthophosphate + 2 H2O (R05838, EC 2.6.99.2). Catalysed by pyridoxine 5-phosphate synthase: pdxJ (RSTT_189).
- O-Phospho-4-hydroxy-L-threonine => 4-Hydroxy-L-threonine. O-Phospho-4-hydroxy-L-threonine + H2O <=> 4-Hydroxy-L-threonine + Orthophosphate (R05086, EC 4.2.3.1). Catalysed by threonine synthase: thrC (RSTT_033).
